SRR9274767.asm1 (Gibbons-Lab/2021_microbiome_course_data): Cell Envelope Biosynthesis
Organism: an organism or community that the file does not name
38 reactions and 22 genes.
The model file names no subsystems; reactions are grouped by the subsystem or pathway that their identifiers have in BiGG, VMH, KEGG or MetaCyc, so a group may be only a fragment of its pathway.

- 2 D-Alanine + ATP ⇌ ADP + D-Alanyl-D-alanine + H+ + Phosphate in the cytosol. D-alanine-D-alanine ligase (reversible) (EC 6.3.2.4), encoded by k141_1220_3. Rhea 11224, 11225; KEGG R01150; MetaNetX MNXR95678.
- D-Alanyl-D-alanine + ATP + UDP-N-acetylmuramoyl-L-alanyl-D-gamma-glutamyl-meso-2,6-diaminopimelate → ADP + H+ + Phosphate + UDP-N-acetylmuramoyl-L-alanyl-D-glutamyl-meso-2,6-diaminopimeloyl-D-alanyl-D-alanine in the cytosol. UDP-N-acetylmuramoyl-L-alanyl-D-glutamyl-meso-2,6-diaminopimeloyl-D-alanyl-D-alanine synthetase (EC 6.3.2.10), encoded by k141_2291_1. MetaNetX MNXR105094.
- Undecaprenyl phosphate + UDP-N-acetylmuramoyl-L-alanyl-D-glutamyl-meso-2,6-diaminopimeloyl-D-alanyl-D-alanine → Undecaprenyl-diphospho-N-acetylmuramoyl-L-alanyl-D-glutamyl-meso-2,6-diaminopimeloyl-D-alanyl-D-alanine + UMP in the cytosol. Phospho-N-acetylmuramoyl-pentapeptide-transferase (meso-2,6-diaminopimelate) (EC 2.7.8.13), encoded by k141_283_3. MetaNetX MNXR102373.
- UDP-N-acetyl-D-glucosamine + Undecaprenyl-diphospho-N-acetylmuramoyl-L-alanyl-D-glutamyl-meso-2,6-diaminopimeloyl-D-alanyl-D-alanine → H+ + Undecaprenyl-diphospho-N-acetylmuramoyl-(N-acetylglucosamine)-L-ala-D-glu-meso-2,6-diaminopimeloyl-D-ala-D-ala + UDP in the cytosol. UDP-N-acetylglucosamine-N-acetylmuramyl-(pentapeptide)pyrophosphoryl-undecaprenol N-acetylglucosamine transferase (EC 2.4.1.227), encoded by k141_283_6. Rhea 31227, 31228; KEGG R05032, R06174; MetaNetX MNXR139325.
- ATP [cytosol] + CoA [cytosol] + Decanoate (n-C10:0) [periplasm] + H+ [periplasm] → AMP [cytosol] + Decanoyl-CoA (n-C10:0CoA) [cytosol] + H+ [cytosol] + Diphosphate [cytosol]. Fatty-acid-CoA ligase (decanoate transport via vectoral Co-A coupling), encoded by k141_199_1 or k141_903_4. MetaNetX MNXR99142.
- ATP [cytosol] + CoA [cytosol] + Dodecanoate (n-C12:0) [periplasm] + H+ [periplasm] → AMP [cytosol] + Dodecanoyl-CoA (n-C12:0CoA) [cytosol] + H+ [cytosol] + Diphosphate [cytosol]. Fatty-acid-CoA ligase (dodecanoate transport via vectoral Co-A coupling), encoded by k141_199_1 or k141_903_4. MetaNetX MNXR99144.
- Dodecanoyl-CoA (n-C12:0CoA) + H2O → CoA + Dodecanoate (n-C12:0) + H+ in the cytosol. Fatty-acid-CoA thioesterase (dodecanoate) (EC 3.1.2.2), no gene assigned. MetaNetX MNXR99128.
- Acyl carrier protein + ATP + Dodecanoate (n-C12:0) → AMP + Dodecanoyl-ACP (n-C12:0ACP) + Diphosphate in the cytosol. Acyl-[acyl-carrier-protein] synthetase  (n-C12:0) (EC 6.2.1.), encoded by k141_2823_1 or k141_903_4. MetaNetX MNXR95146.
- ATP [cytosol] + CoA [cytosol] + H+ [periplasm] + Tetradecanoate (n-C14:0) [periplasm] → AMP [cytosol] + H+ [cytosol] + Diphosphate [cytosol] + Tetradecanoyl-CoA (n-C14:0CoA) [cytosol]. Fatty-acid-CoA ligase (tetradecanoate transport via vectoral Co-A coupling), encoded by k141_199_1 or k141_903_4. MetaNetX MNXR99147.
- ATP [cytosol] + CoA [cytosol] + H+ [periplasm] + Tetradecenoate (n-C14:1) [periplasm] → AMP [cytosol] + H+ [cytosol] + Diphosphate [cytosol] + Tetradecenoyl-CoA (n-C14:1CoA) [cytosol]. Fatty-acid-CoA ligase (tetradecenoate transport via vectoral Co-A coupling), encoded by k141_199_1 or k141_903_4. MetaNetX MNXR99149.
- H2O + Tetradecenoyl-CoA (n-C14:1CoA) → CoA + H+ + Tetradecenoate (n-C14:1) in the cytosol. Fatty-acid-CoA thioesterase (tetradecenoate), no gene assigned. MetaNetX MNXR99130.
- Acyl carrier protein + ATP + Tetradecenoate (n-C14:1) → AMP + Diphosphate + Cis-tetradec-7-enoyl-[acyl-carrier protein] (n-C14:1) in the cytosol. Acyl-[acyl-carrier-protein] synthetase  (n-C14:1) (EC 6.2.1.20), encoded by k141_2823_1 or k141_903_4. MetaNetX MNXR95141.
- ATP [cytosol] + CoA [cytosol] + H+ [periplasm] + Hexadecanoate (n-C16:0) [periplasm] → AMP [cytosol] + H+ [cytosol] + Palmitoyl-CoA (n-C16:0CoA) [cytosol] + Diphosphate [cytosol]. Fatty-acid-CoA ligase (hexadecanoate transport via vectoral Co-A coupling), encoded by k141_199_1 or k141_903_4. Rhea 51716, 51717; MetaNetX MNXR99155.
- H2O + Palmitoyl-CoA (n-C16:0CoA) → CoA + H+ + Hexadecanoate (n-C16:0) in the cytosol. Fatty-acid-CoA thioesterase (hexadecanoate) (EC 3.1.2.2, 3.1.2.22), no gene assigned. Rhea 16645, 16646; KEGG R01274; MetaNetX MNXR99131.
- ATP [cytosol] + CoA [cytosol] + H+ [periplasm] + Hexadecenoate (n-C16:1) [periplasm] → AMP [cytosol] + H+ [cytosol] + Hexadecenoyl-CoA (n-C16:1CoA) [cytosol] + Diphosphate [cytosol]. Fatty-acid-CoA ligase (hexadecenoate transport via vectoral Co-A coupling), encoded by k141_199_1 or k141_903_4. MetaNetX MNXR99158.
- H2O + Hexadecenoyl-CoA (n-C16:1CoA) → CoA + H+ + Hexadecenoate (n-C16:1) in the cytosol. Fatty-acid-CoA thioesterase (hexadecenoate), no gene assigned. MetaNetX MNXR99132.
- Acyl carrier protein + ATP + Hexadecenoate (n-C16:1) → AMP + Cis-hexadec-9-enoyl-[acyl-carrier protein] (n-C16:1) + Diphosphate in the cytosol. Acyl-[acyl-carrier-protein] synthetase  (n-C16:1), encoded by k141_2823_1 or k141_903_4. MetaNetX MNXR95143.
- ATP [cytosol] + CoA [cytosol] + H+ [periplasm] + Octadecanoate (n-C18:0) [periplasm] → AMP [cytosol] + H+ [cytosol] + Diphosphate [cytosol] + Stearoyl-CoA (n-C18:0CoA) [cytosol]. Fatty-acid-CoA ligase (octadecanoate transport via vectoral Co-A coupling), encoded by k141_199_1 or k141_903_4. Rhea 51720, 51721; MetaNetX MNXR99167.
- ATP [cytosol] + CoA [cytosol] + H+ [periplasm] + Octadecenoate (n-C18:1) [periplasm] → AMP [cytosol] + H+ [cytosol] + Octadecenoyl-CoA (n-C18:1CoA) [cytosol] + Diphosphate [cytosol]. Fatty-acid-CoA ligase (octadecenoate transport via vectoral Co-A coupling), encoded by k141_199_1 or k141_903_4. MetaNetX MNXR99173.
- H2O + Octadecenoyl-CoA (n-C18:1CoA) → CoA + H+ + Octadecenoate (n-C18:1) in the cytosol. Fatty-acid-CoA thioesterase (octadecenoate), no gene assigned. MetaNetX MNXR99134.
- ATP [cytosol] + CoA [cytosol] + H+ [periplasm] + Hexanoate (n-C6:0) [periplasm] → AMP [cytosol] + H+ [cytosol] + Hexanoyl-CoA (n-C6:0CoA) [cytosol] + Diphosphate [cytosol]. Fatty-acid-CoA ligase (hexanoate transport via vectoral Co-A coupling), encoded by k141_199_1 or k141_903_4. MetaNetX MNXR99204.
- H2O + Hexanoyl-CoA (n-C6:0CoA) → CoA + H+ + Hexanoate (n-C6:0) in the cytosol. Fatty-acid-CoA thioesterase (hexanoate), no gene assigned. MetaNetX MNXR99139.
- ATP [cytosol] + CoA [cytosol] + H+ [periplasm] + Octanoate (n-C8:0) [periplasm] → AMP [cytosol] + H+ [cytosol] + Octanoyl-CoA (n-C8:0CoA) [cytosol] + Diphosphate [cytosol]. Fatty-acid-CoA ligase (octanoate transport via vectoral Co-A coupling), encoded by k141_199_1 or k141_903_4. Rhea 51824, 51825; MetaNetX MNXR99206.
- H2O + Octanoyl-CoA (n-C8:0CoA) → CoA + H+ + Octanoate (n-C8:0) in the cytosol. Fatty-acid-CoA thioesterase (octanoate), no gene assigned. Rhea 30143, 30144; MetaNetX MNXR99140.
- Acyl carrier protein + ATP + Octanoate (n-C8:0) → AMP + Octanoyl-ACP (n-C8:0ACP) + Diphosphate in the cytosol. Acyl-[acyl-carrier-protein] synthetase  (n-C8:0) (EC 6.2.1.), encoded by k141_2823_1 or k141_903_4. MetaNetX MNXR95148.
- H2O + Octanoyl-ACP (n-C8:0ACP) → Acyl carrier protein + H+ + Octanoate (n-C8:0) in the cytosol. Fatty-acyl-ACP hydrolase (EC 3.1.2.21), no gene assigned. MetaNetX MNXR99125.
- Acetyl-CoA + D-Glucosamine 1-phosphate → N-Acetyl-D-glucosamine 1-phosphate + CoA + H+ in the cytosol. Glucosamine-1-phosphate N-acetyltransferase (EC 2.3.1.157, 2.3.1.4), encoded by k141_1356_2 or k141_1918_3 or k141_923_17. MetaNetX MNXR99841.
- N-Acetyl-D-glucosamine 1-phosphate + H+ + UTP → Diphosphate + UDP-N-acetyl-D-glucosamine in the cytosol. UDP-N-acetylglucosamine diphosphorylase (EC 2.7.7.23), encoded by k141_1356_2 or k141_1918_3 or k141_923_17. MetaNetX MNXR105033.
- Phosphoenolpyruvate + UDP-N-acetyl-D-glucosamine → Phosphate + UDP-N-acetyl-3-O-(1-carboxyvinyl)-D-glucosamine in the cytosol. UDP-N-acetylglucosamine 1-carboxyvinyltransferase (EC 2.5.1.7), encoded by k141_1470_8. Rhea 18681, 18682; KEGG R00660; MetaNetX MNXR105032.
- D-Glucose 1-phosphate + H+ + UTP → Diphosphate + UDPglucose in the cytosol. UTP-glucose-1-phosphate uridylyltransferase (irreversible) (EC 2.7.7.64, 2.7.7.9), encoded by k141_1356_2 or k141_2458_4. Rhea 19889, 19890; KEGG R00289; MetaNetX MNXR143121.
- D-Fructose 6-phosphate + L-Glutamine → D-Glucosamine 6-phosphate + L-Glutamate in the cytosol. Glutamine-fructose-6-phosphate transaminase (EC 2.6.1.16), encoded by k141_1358_3 or k141_563_1. MetaNetX MNXR100107.
- D-Glucosamine 1-phosphate ⇌ D-Glucosamine 6-phosphate in the cytosol. Phosphoglucosamine mutase (EC 5.4.2.10), encoded by k141_1916_2 or k141_845_1. Rhea 23424, 23425; KEGG R02060; MetaNetX MNXR102526.
- GDP + H+ + D-Mannose 1-phosphate → GDP-D-mannose + Phosphate in the cytosol. Mannose-1-phosphate guanylyltransferase (GDP) (EC 2.7.7.22), encoded by k141_1356_2 or k141_236_15. Rhea 12905, 12906; KEGG R00883; MetaNetX MNXR101376.
- L-Alanine + ATP + UDP-N-acetylmuramate → ADP + H+ + Phosphate + UDP-N-acetylmuramoyl-L-alanine in the cytosol. UDP-N-acetylmuramoyl-L-alanine synthetase (EC 6.3.2.8), encoded by k141_283_4 or k141_283_7. Rhea 23372, 23373; KEGG R03193; MetaNetX MNXR141024.
- ATP + D-Glutamate + UDP-N-acetylmuramoyl-L-alanine → ADP + H+ + Phosphate + UDP-N-acetylmuramoyl-L-alanyl-D-glutamate in the cytosol. UDP-N-acetylmuramoyl-L-alanyl-D-glutamate synthetase (EC 6.3.2.9), encoded by k141_283_4. Rhea 16429, 16430; KEGG R02783; MetaNetX MNXR105038.
- Meso-2,6-Diaminoheptanedioate + ATP + UDP-N-acetylmuramoyl-L-alanyl-D-glutamate → ADP + H+ + Phosphate + UDP-N-acetylmuramoyl-L-alanyl-D-gamma-glutamyl-meso-2,6-diaminopimelate in the cytosol. UDP-N-acetylmuramoyl-L-alanyl-D-glutamyl-meso-2,6-diaminopimelate synthetase (EC 6.3.2.13), encoded by k141_283_2. MetaNetX MNXR105013.
- H2O + Undecaprenyl diphosphate → H+ + Phosphate + Undecaprenyl phosphate in the cytosol. Undecaprenyl-diphosphatase, encoded by k141_2542_2 or k141_859_4. Rhea 17069, 17070; MetaNetX MNXR105042.
- H2O + Undecaprenyl diphosphate → H+ + Phosphate + Undecaprenyl phosphate in the extracellular space. Undecaprenyl-diphosphatase (periplasm), encoded by k141_859_4. Rhea 17069, 17070; MetaNetX MNXR105042.

Genes: k141_2823_1, k141_903_4, k141_1220_3, k141_199_1, k141_1356_2, k141_1918_3, k141_923_17, k141_2458_4, k141_1358_3, k141_563_1, k141_236_15, k141_283_3, k141_1916_2, k141_845_1, k141_283_2, k141_1470_8, k141_283_6, k141_283_4, k141_283_7, k141_2542_2, k141_859_4, k141_2291_1